One subsystem of iYLI647 (erik40021/Modeling_iGEM), a genome-scale metabolic model of an organism or community that the file does not name: 14 reactions.

- 2 H + 5 amino 1 5 phospho D ribosyl imidazole → Phosphate + 4 Amino 5 hydroxymethyl 2 methylpyrimidine + Glycolaldehyde in the cytoplasm. 4 amino 5 hydroxymethyl 2 methylpyrimidine synthetase, no gene assigned.
- ATP + 4 Amino 5 hydroxymethyl 2 methylpyrimidine → H + ADP + 4 Amino 2 methyl 5 phosphomethylpyrimidine in the cytoplasm. hydroxymethylpyrimidine kinase ATP (EC 2.7.1.49), no gene assigned.
- ATP + 4 Amino 2 methyl 5 phosphomethylpyrimidine → ADP + 2 Methyl 4 amino 5 hydroxymethylpyrimidine diphosphate in the cytoplasm. phosphomethylpyrimidine kinase (EC 2.7.4.7), no gene assigned.
- H + 4 Methyl 5 2 phosphoethyl thiazole + 2 Methyl 4 amino 5 hydroxymethylpyrimidine diphosphate → Diphosphate + Thiamin_monophosphate in the cytoplasm. thiamine phosphate diphosphorylase (EC 2.5.1.3), no gene assigned.
- H2O + Thiamin_monophosphate → Phosphate + Thiamin in the cytoplasm. thiamin phosphatase (EC 3.1.3.2), no gene assigned.
- ATP + Thiamin → H + AMP + Thiamine_diphosphate in the cytoplasm. thiamine diphosphokinase (EC 2.7.6.2), no gene assigned.
- ATP + Thiamine_diphosphate → ADP + Thiamin_triphosphate in the cytoplasm. thiamine diphosphate kinase (EC 2.7.4.15, 2.7.6.2), no gene assigned.
- ATP + Thiamin_monophosphate ⇌ ADP + Thiamine_diphosphate in the cytoplasm. thiamine phosphate kinase, no gene assigned.
- H2O + Thiamin → H + 4 Amino 5 hydroxymethyl 2 methylpyrimidine + 4 Methyl 5 2 hydroxyethyl thiazole in the cytoplasm. thiaminase (EC 3.5.99.2), no gene assigned.
- ATP + 4 Methyl 5 2 hydroxyethyl thiazole → H + ADP + 4 Methyl 5 2 phosphoethyl thiazole in the cytoplasm. hydroxyethylthiazole kinase (EC 2.7.1.50), no gene assigned.
- 2 H2O + Thiamine_diphosphate → H + 2 Phosphate + Thiamin in the extracellular. thiamin diphosphatase extracellular (EC 3.1.3.2), no gene assigned.
- H2O + Thiamin_monophosphate → Phosphate + Thiamin in the extracellular. thiamin phosphatase extracellular (EC 3.1.3.2), no gene assigned.
- H + Glycine + O Acetyl L homoserine + L_Cysteine + D Xylulose 5 phosphate → 3 H2O + CO2 + 4_Aminobutanoate + Acetate + Pyruvate + Ammonium + 4 Methyl 5 2 phosphoethyl thiazole in the cytoplasm. thiazole phosphate synthesis xylulose 5 phosphate yeast specific, no gene assigned.
- H + Glycine + O Acetyl L homoserine + alpha D Ribose 5 phosphate + L_Cysteine → 3 H2O + CO2 + 4_Aminobutanoate + Acetate + Pyruvate + Ammonium + 4 Methyl 5 2 phosphoethyl thiazole in the cytoplasm. thiazole phosphate synthesis ribose 5 phosphate yeast specifc, no gene assigned.

Subsystem: Thiamine Metabolism